Metabolic pathways - Sporothrix schenckii (part 10 of 10)
KEGG pathway ssck01100
Organism: Sporothrix schenckii (Eukaryotes > Fungi > Ascomycetes > Sordariomycetes)
Derived from the reference map by orthology, which does not show that the pathway is active here.

Further reactions
Linoleate <=> Phosphatidylcholine. Phosphatidylcholine + H2O <=> 1-Acyl-sn-glycero-3-phosphocholine + Linoleate (R07064, EC 3.1.1.4). Catalysed by TAG lipase / steryl ester hydrolase / phospholipase A2 / LPA acyltransferase: SPSK_06920; cytosolic phospholipase A2: SPSK_00697.
Glutaminyl-tRNA <=> L-Glutamine. ATP + L-Glutamine + tRNA(Gln) <=> AMP + Diphosphate + Glutaminyl-tRNA (R03652, EC 6.1.1.18). Catalysed by glutaminyl-tRNA synthetase: SPSK_03137, SPSK_04092.
5,6-Dihydroxyindole <=> Indole-5,6-quinone. 2 5,6-Dihydroxyindole + Oxygen <=> 2 Indole-5,6-quinone + 2 H2O (R04884, EC 1.14.18.1). Catalysed by tyrosinase: SPSK_03114, SPSK_03125, SPSK_06106, SPSK_06304, SPSK_06317, SPSK_06500.
Aminoacetone <=> Methylglyoxal. Aminoacetone + H2O + Oxygen <=> Methylglyoxal + Ammonia + Hydrogen peroxide (R02529, EC 1.4.3.21, 1.4.3.4). Catalysed by monoamine oxidase: SPSK_07297; primary-amine oxidase: SPSK_00016, SPSK_00724, SPSK_03130, SPSK_07167.
Phylloquinone <=> Phylloquinol. Phylloquinone + NADH + H+ <=> Phylloquinol + NAD+ (R03816, EC 1.6.5.2). Catalysed by NAD(P)H dehydrogenase (quinone): SPSK_09732.
Tryparedoxin <=> Tryparedoxin disulfide. 2'-Deoxyribonucleoside diphosphate + Tryparedoxin disulfide + H2O <=> Ribonucleoside diphosphate + Tryparedoxin (R08363, EC 1.17.4.1). Catalysed by ribonucleoside-diphosphate reductase subunit M1: SPSK_03956; ribonucleoside-diphosphate reductase subunit M2: SPSK_02467.
Protein lysine <=> Protein N6-methyl-L-lysine. Protein lysine + S-Adenosyl-L-methionine <=> Protein N6-methyl-L-lysine + S-Adenosyl-L-homocysteine (R03875, EC 2.1.1.354, 2.1.1.355, 2.1.1.359, 2.1.1.360). Catalysed by [histone H3]-lysine4 N-trimethyltransferase ASH1L: SPSK_05820; [histone H3]-lysine9 N-trimethyltransferase SUV39H: SPSK_07647; [histone H3]-lysine4 N-trimethyltransferase SETD1: SPSK_05816; [histone H3]-lysine79 N-trimethyltransferase: SPSK_07317; [histone H3]-lysine36 N-trimethyltransferase: SPSK_04901.
Protein N6-methyl-L-lysine <=> Protein N6,N6-dimethyl-L-lysine. S-Adenosyl-L-methionine + Protein N6-methyl-L-lysine <=> S-Adenosyl-L-homocysteine + Protein N6,N6-dimethyl-L-lysine (R04866, EC 2.1.1.354, 2.1.1.355, 2.1.1.359, 2.1.1.360, 2.1.1.362). Catalysed by [histone H3]-lysine4 N-trimethyltransferase ASH1L: SPSK_05820; [histone H3]-lysine9 N-trimethyltransferase SUV39H: SPSK_07647; [histone H3]-lysine4 N-trimethyltransferase SETD1: SPSK_05816; [histone H3]-lysine79 N-trimethyltransferase: SPSK_07317; [histone H4]-N-methyl-L-lysine20 N-methyltransferase: SPSK_07036; [histone H3]-lysine36 N-trimethyltransferase: SPSK_04901.
Protein N6,N6-dimethyl-L-lysine <=> Protein N6,N6,N6-trimethyl-L-lysine. S-Adenosyl-L-methionine + Protein N6,N6-dimethyl-L-lysine <=> S-Adenosyl-L-homocysteine + Protein N6,N6,N6-trimethyl-L-lysine (R04867, EC 2.1.1.354, 2.1.1.355, 2.1.1.359, 2.1.1.360). Catalysed by [histone H3]-lysine4 N-trimethyltransferase ASH1L: SPSK_05820; [histone H3]-lysine9 N-trimethyltransferase SUV39H: SPSK_07647; [histone H3]-lysine4 N-trimethyltransferase SETD1: SPSK_05816; [histone H3]-lysine79 N-trimethyltransferase: SPSK_07317; [histone H3]-lysine36 N-trimethyltransferase: SPSK_04901.
Glutaminyl-tRNA <=> L-Glutamyl-tRNA(Gln). Glutaminyl-tRNA + L-Glutamate + Orthophosphate + ADP <=> L-Glutamyl-tRNA(Gln) + L-Glutamine + ATP + H2O (R03905, EC 6.3.5.7). Catalysed by aspartyl-tRNA(Asn)/glutamyl-tRNA(Gln) amidotransferase subunit A: SPSK_06170; aspartyl-tRNA(Asn)/glutamyl-tRNA(Gln) amidotransferase subunit B: SPSK_04076.
3'-CMP <=> Cytidine. 3'-CMP + H2O <=> Cytidine + Orthophosphate (R02370, EC 3.1.3.6). Catalysed by 5'/3'-nucleotidase: SPSK_07579.
3-Hydroxyisovaleryl-CoA <=> 3-Methylcrotonyl-CoA. 3-Hydroxyisovaleryl-CoA <=> 3-Methylcrotonyl-CoA + H2O (R04137, EC 4.2.1.17). Catalysed by enoyl-CoA hydratase: SPSK_09558.
Globoside <=> alpha-D-Galactosyl-(1->4)-beta-D-galactosyl-(1->4)-beta-D-glucosyl-(1<->1)-ceramide. alpha-D-Galactosyl-(1->4)-beta-D-galactosyl-(1->4)-beta-D-glucosyl-(1<->1)-ceramide + N-Acetyl-D-galactosamine <=> Globoside + H2O (R04184, EC 3.2.1.52). Catalysed by hexosaminidase: SPSK_08872.
(2S,3S)-3-Hydroxy-2-methylbutanoyl-CoA <=> 2-Methylbut-2-enoyl-CoA. (2S,3S)-3-Hydroxy-2-methylbutanoyl-CoA <=> 2-Methylbut-2-enoyl-CoA + H2O (R04204, EC 4.2.1.17). Catalysed by enoyl-CoA hydratase: SPSK_09558.
2-Methylbut-2-enoyl-CoA <=> (S)-2-Methylbutanoyl-CoA. (S)-2-Methylbutanoyl-CoA + Acceptor <=> 2-Methylbut-2-enoyl-CoA + Reduced acceptor (R03172, EC 1.3.8.5, 1.3.8.7). Catalysed by acyl-CoA dehydrogenase: SPSK_00035, SPSK_01710, SPSK_05227; short-chain 2-methylacyl-CoA dehydrogenase: SPSK_09149.
2-Aminoethylphosphonate <=> CMP-2-aminoethylphosphonate. CTP + 2-Aminoethylphosphonate <=> Diphosphate + CMP-2-aminoethylphosphonate (R04247, EC 2.7.7.14). Catalysed by ethanolamine-phosphate cytidylyltransferase: SPSK_09225.
CMP-2-aminoethylphosphonate <=> Diacylglyceryl-2-aminoethylphosphonate. CMP-2-aminoethylphosphonate + 1,2-Diacyl-sn-glycerol <=> CMP + Diacylglyceryl-2-aminoethylphosphonate (R04920, EC 2.7.8.1). Catalysed by ethanolaminephosphotransferase: SPSK_03313, SPSK_04180.
O-1-Alk-1-enyl-2-acyl-sn-glycero-3-phosphoethanolamine <=> 1-Alkenyl-2-acylglycerol. O-1-Alk-1-enyl-2-acyl-sn-glycero-3-phosphoethanolamine + H2O <=> 1-Alkenyl-2-acylglycerol + Ethanolamine phosphate (R07381, EC 3.1.4.3). Catalysed by phospholipase C: SPSK_07019, SPSK_09193.
O-1-Alk-1-enyl-2-acyl-sn-glycero-3-phosphoethanolamine <=> 1-Alkenyl-2-acylglycerol. O-1-Alk-1-enyl-2-acyl-sn-glycero-3-phosphoethanolamine + CMP <=> 1-Alkenyl-2-acylglycerol + CDP-ethanolamine (R07384, EC 2.7.8.1). Catalysed by ethanolaminephosphotransferase: SPSK_03313, SPSK_04180.
O-1-Alk-1-enyl-2-acyl-sn-glycero-3-phosphoethanolamine <=> 2-Acyl-1-(1-alkenyl)-sn-glycero-3-phosphate. O-1-Alk-1-enyl-2-acyl-sn-glycero-3-phosphoethanolamine + H2O <=> 2-Acyl-1-(1-alkenyl)-sn-glycero-3-phosphate + Ethanolamine (R07385, EC 3.1.4.4). Catalysed by phospholipase D1/2: SPSK_07004, SPSK_08272, SPSK_10977.
N-Acetyl-D-galactosaminyl-(N-acetylneuraminyl)-D-galactosyl-D-glucosylceramide <=> GM3. N-Acetyl-D-galactosaminyl-(N-acetylneuraminyl)-D-galactosyl-D-glucosylceramide + H2O <=> GM3 + N-Acetyl-D-galactosamine (R04586, EC 3.2.1.52). Catalysed by hexosaminidase: SPSK_08872.
GM3 <=> Lactosylceramide. Lactosylceramide + N-Acetylneuraminate <=> GM3 + H2O (R03491, EC 3.2.1.18). Catalysed by sialidase-1: SPSK_03408.
5-Hydroxyindoleacetaldehyde <=> 5-Hydroxyindoleacetate. 5-Hydroxyindoleacetaldehyde + NAD+ + H2O <=> 5-Hydroxyindoleacetate + H+ + NADH (R04903, EC 1.2.1.3). Catalysed by aldehyde dehydrogenase (NAD+): SPSK_00262, SPSK_00777, SPSK_05230, SPSK_06251, SPSK_07521.
5-Hydroxykynurenamine <=> 4,6-Dihydroxyquinoline. 5-Hydroxykynurenamine + H2O + Oxygen <=> 4,6-Dihydroxyquinoline + Ammonia + Hydrogen peroxide + H2O (R04908, EC 1.4.3.4). Catalysed by monoamine oxidase: SPSK_07297.
5-Hydroxykynurenamine <=> 5-Hydroxykynurenine. 5-Hydroxykynurenamine + CO2 <=> 5-Hydroxykynurenine (R04909, EC 4.1.1.28). Catalysed by aromatic-L-amino-acid/L-tryptophan decarboxylase: SPSK_03252.
Se-Methyl-L-selenocysteine <=> Methaneselenol. Se-Methyl-L-selenocysteine + H2O <=> Pyruvate + Ammonia + Methaneselenol (R09366, EC 4.4.1.1). Catalysed by cystathionine gamma-lyase: SPSK_00793.
L-Selenocysteine <=> L-Selenocystathionine. O-Phosphorylhomoserine + L-Selenocysteine <=> L-Selenocystathionine + Orthophosphate (R04944, EC 2.5.1.48). Catalysed by cystathionine gamma-synthase: SPSK_00448.
L-Selenocystathionine <=> Selenohomocysteine. L-Selenocystathionine + H2O <=> Selenohomocysteine + Ammonia + Pyruvate (R04941, EC 4.4.1.13). Catalysed by cysteine-S-conjugate beta-lyase: SPSK_09256.
Selenohomocysteine <=> L-Selenomethionine. Selenohomocysteine + 5-Methyltetrahydropteroyltri-L-glutamate <=> L-Selenomethionine + Tetrahydropteroyltri-L-glutamate (R09365, EC 2.1.1.14). Catalysed by 5-methyltetrahydropteroyltriglutamate--homocysteine methyltransferase: SPSK_04003.
L-Selenomethionine <=> Methaneselenol. L-Selenomethionine + H2O <=> Methaneselenol + Ammonia + 2-Oxobutanoate (R04770, EC 4.4.1.1). Catalysed by cystathionine gamma-lyase: SPSK_00793.
L-Selenomethionine <=> Selenomethionyl-tRNA(Met). ATP + L-Selenomethionine + tRNA(Met) <=> AMP + Diphosphate + Selenomethionyl-tRNA(Met) (R04773, EC 6.1.1.10). Catalysed by methionyl-tRNA synthetase: SPSK_05088, SPSK_06045.
L-Selenocysteine <=> L-Selenocystathionine. O-Succinyl-L-homoserine + L-Selenocysteine <=> L-Selenocystathionine + Succinate (R04946, EC 2.5.1.48). Catalysed by cystathionine gamma-synthase: SPSK_00448.
GA2 <=> Lactosylceramide. GA2 + H2O <=> Lactosylceramide + N-Acetyl-D-galactosamine (R03492, EC 3.2.1.52). Catalysed by hexosaminidase: SPSK_08872.
Guanosine 3'-phosphate <=> Guanosine. Guanosine 3'-phosphate + H2O <=> Guanosine + Orthophosphate (R02148, EC 3.1.3.6). Catalysed by 5'/3'-nucleotidase: SPSK_07579.
trans-3-Chloroacrylic acid <=> trans-3-Chloroallyl aldehyde. trans-3-Chloroallyl aldehyde + H2O <=> trans-3-Chloroacrylic acid + 2 H+ (R05237, EC 1.2.1.3). Catalysed by aldehyde dehydrogenase (NAD+): SPSK_00262, SPSK_00777, SPSK_05230, SPSK_06251, SPSK_07521.
trans-3-Chloroallyl aldehyde <=> trans-3-Chloro-2-propene-1-ol. trans-3-Chloro-2-propene-1-ol + NAD+ <=> trans-3-Chloroallyl aldehyde + NADH + H+ (R05233, EC 1.1.1.1). Catalysed by S-(hydroxymethyl)glutathione dehydrogenase / alcohol dehydrogenase: SPSK_05312; alcohol dehydrogenase, propanol-preferring: SPSK_01190, SPSK_05406, SPSK_06408, SPSK_07585, SPSK_07649.
cis-3-Chloroacrylic acid <=> cis-3-Chloroallyl aldehyde. cis-3-Chloroallyl aldehyde + H2O <=> cis-3-Chloroacrylic acid + 2 H+ (R05238, EC 1.2.1.3). Catalysed by aldehyde dehydrogenase (NAD+): SPSK_00262, SPSK_00777, SPSK_05230, SPSK_06251, SPSK_07521.
cis-3-Chloroallyl aldehyde <=> cis-3-Chloro-2-propene-1-ol. cis-3-Chloro-2-propene-1-ol + NAD+ <=> cis-3-Chloroallyl aldehyde + NADH + H+ (R05234, EC 1.1.1.1). Catalysed by S-(hydroxymethyl)glutathione dehydrogenase / alcohol dehydrogenase: SPSK_05312; alcohol dehydrogenase, propanol-preferring: SPSK_01190, SPSK_05406, SPSK_06408, SPSK_07585, SPSK_07649.
Chloroacetic acid <=> Chloroacetaldehyde. Chloroacetaldehyde + NAD+ + H2O <=> Chloroacetic acid + NADH + H+ (R05286, EC 1.2.1.3). Catalysed by aldehyde dehydrogenase (NAD+): SPSK_00262, SPSK_00777, SPSK_05230, SPSK_06251, SPSK_07521.
cis-2-Chloro-4-carboxymethylenebut-2-en-1,4-olide <=> 2-Chloromaleylacetate. cis-2-Chloro-4-carboxymethylenebut-2-en-1,4-olide + H2O <=> 2-Chloromaleylacetate (R05511, EC 3.1.1.45). Catalysed by carboxymethylenebutenolidase: SPSK_07529.
1-Phosphatidyl-1D-myo-inositol 3,5-bisphosphate <=> 1-Phosphatidyl-1D-myo-inositol 3-phosphate. ATP + 1-Phosphatidyl-1D-myo-inositol 3-phosphate <=> ADP + 1-Phosphatidyl-1D-myo-inositol 3,5-bisphosphate (R05802, EC 2.7.1.150). Catalysed by 1-phosphatidylinositol-3-phosphate 5-kinase: SPSK_04789.
L-Allothreonine <=> Glycine. L-Allothreonine <=> Glycine + Acetaldehyde (R06171, EC 4.1.2.48). Catalysed by threonine aldolase: SPSK_03403.
D-Arabitol <=> D-Ribulose. D-Arabitol + NAD+ <=> D-Ribulose + NADH + H+ (R07134, EC 1.1.1.250). Catalysed by D-arabinitol 2-dehydrogenase: SPSK_09232.
D-Arabitol <=> D-Xylulose. D-Arabitol + NADP+ <=> D-Xylulose + NADPH + H+ (R07143, EC 1.1.1.287). Catalysed by D-arabinitol dehydrogenase (NADP+): SPSK_09459.
D-Arabitol <=> D-Ribulose. D-Arabitol + NADP+ <=> D-Ribulose + NADPH + H+ (R07144, EC 1.1.1.287). Catalysed by D-arabinitol dehydrogenase (NADP+): SPSK_09459.
D-Sorbitol <=> L-Sorbose. D-Sorbitol + NADP+ <=> L-Sorbose + NADPH + H+ (R07346, EC 1.1.1.289). Catalysed by sorbose reductase: SPSK_07897.
1-(1-Alkenyl)-sn-glycero-3-phosphoethanolamine <=> O-1-Alk-1-enyl-2-acyl-sn-glycero-3-phosphoethanolamine. O-1-Alk-1-enyl-2-acyl-sn-glycero-3-phosphoethanolamine + H2O <=> 1-(1-Alkenyl)-sn-glycero-3-phosphoethanolamine + Carboxylate (R07379, EC 3.1.1.4). Catalysed by TAG lipase / steryl ester hydrolase / phospholipase A2 / LPA acyltransferase: SPSK_06920; cytosolic phospholipase A2: SPSK_00697.
4-Fluoromuconolactone <=> 2-Maleylacetate. 4-Fluoromuconolactone + H2O <=> 2-Maleylacetate + Hydrofluoric acid (R08121, EC 3.1.1.45). Catalysed by carboxymethylenebutenolidase: SPSK_07529.
Phosphatidylinositol-3,4,5-trisphosphate <=> 1-Phosphatidyl-1D-myo-inositol 3,4-bisphosphate. Phosphatidylinositol-3,4,5-trisphosphate + H2O <=> 1-Phosphatidyl-1D-myo-inositol 3,4-bisphosphate + Orthophosphate (R09827, EC 3.1.3.36). Catalysed by inositol polyphosphate 5-phosphatase INPP5B/F: SPSK_06937; synaptojanin: SPSK_04824.
Linamarin <=> Acetone cyanohydrin. Linamarin + H2O <=> Acetone cyanohydrin + beta-D-Glucose (R10040, EC 3.2.1.21). Catalysed by beta-glucosidase: SPSK_07461; beta-glucosidase: SPSK_00418, SPSK_01027, SPSK_02203, SPSK_03994, SPSK_04915, SPSK_05940, SPSK_07030, SPSK_07147.
Propan-2-ol <=> Acetone. Propan-2-ol + NAD+ <=> Acetone + NADH + H+ (R10703, EC 1.1.1.-). Catalysed by alcohol dehydrogenase: SPSK_09519.
2-Aminoethylphosphonate <=> (2-Amino-1-hydroxyethyl)phosphonate. 2-Aminoethylphosphonate + 2-Oxoglutarate + Oxygen <=> (2-Amino-1-hydroxyethyl)phosphonate + Succinate + CO2 (R10724, EC 1.14.11.46). Catalysed by 2-aminoethylphosphonate dioxygenase: SPSK_09539.
(2-Amino-1-hydroxyethyl)phosphonate <=> Glycine. (2-Amino-1-hydroxyethyl)phosphonate + Oxygen <=> Glycine + Orthophosphate (R10722, EC 1.13.11.78). Catalysed by 2-amino-1-hydroxyethylphosphonate dioxygenase (glycine-forming): SPSK_02742, SPSK_09841.
L-Rhamnose <=> L-Rhamnono-1,4-lactone. L-Rhamnose + NADP+ <=> L-Rhamnono-1,4-lactone + NADPH + H+ (R10788, EC 1.1.1.377, 1.1.1.378). Catalysed by L-rhamnose 1-dehydrogenase: SPSK_02647.
Very-long-chain (3R)-3-hydroxyacyl-CoA <=> Very-long-chain 3-oxoacyl-CoA. Very-long-chain (3R)-3-hydroxyacyl-CoA + NADP+ <=> Very-long-chain 3-oxoacyl-CoA + NADPH + H+ (R10826, EC 1.1.1.330). Catalysed by 17beta-estradiol 17-dehydrogenase / very-long-chain 3-oxoacyl-CoA reductase: SPSK_03465, SPSK_03472.
Very-long-chain (3R)-3-hydroxyacyl-CoA <=> Very-long-chain trans-2,3-dehydroacyl-CoA. Very-long-chain (3R)-3-hydroxyacyl-CoA <=> Very-long-chain trans-2,3-dehydroacyl-CoA + H2O (R10827, EC 4.2.1.134). Catalysed by very-long-chain (3R)-3-hydroxyacyl-CoA dehydratase: SPSK_09777.
L-Allothreonine <=> L-2-Amino-3-oxobutanoic acid. L-Allothreonine + NADP+ <=> L-2-Amino-3-oxobutanoic acid + NADPH + H+ (R10851, EC 1.1.1.381). Catalysed by 3-hydroxy acid dehydrogenase / malonic semialdehyde reductase: SPSK_01771, SPSK_06521.
1-Phosphatidyl-1D-myo-inositol 3,5-bisphosphate <=> 1-Phosphatidyl-1D-myo-inositol 5-phosphate. 1-Phosphatidyl-1D-myo-inositol 3,5-bisphosphate + H2O <=> 1-Phosphatidyl-1D-myo-inositol 5-phosphate + Orthophosphate (R10928, EC 3.1.3.95). Catalysed by myotubularin-related protein 6/7/8: SPSK_06971.
(S)-2-Aminobutanoate <=> 2-Oxobutanoate. (S)-2-Aminobutanoate + 2-Oxoglutarate <=> 2-Oxobutanoate + L-Glutamate (R10991, EC 2.6.1.42). Catalysed by branched-chain amino acid aminotransferase: SPSK_03401, SPSK_09318, SPSK_09410.
(S)-2-Aminobutanoate <=> gamma-L-Glutamyl-L-2-aminobutyrate. ATP + L-Glutamate + (S)-2-Aminobutanoate <=> ADP + Orthophosphate + gamma-L-Glutamyl-L-2-aminobutyrate (R10993, EC 6.3.2.2). Catalysed by glutamate---cysteine ligase catalytic subunit: SPSK_04991; glutamate---cysteine ligase regulatory subunit: SPSK_07451.
gamma-L-Glutamyl-L-2-aminobutyrate <=> Ophthalmate. ATP + gamma-L-Glutamyl-L-2-aminobutyrate + Glycine <=> ADP + Orthophosphate + Ophthalmate (R10994, EC 6.3.2.3). Catalysed by glutathione synthase: SPSK_02419.
L-Rhamnose <=> L-Rhamnono-1,4-lactone. L-Rhamnose + NAD+ <=> L-Rhamnono-1,4-lactone + NADH + H+ (R10995, EC 1.1.1.378). Catalysed by L-rhamnose 1-dehydrogenase: SPSK_02647.
Isomaltose <=> D-Glucose. Isomaltose + H2O <=> alpha-D-Glucose + D-Glucose (R01718, EC 3.2.1.10). Catalysed by oligo-1,6-glucosidase: SPSK_01589, SPSK_03188.
1-Phosphatidyl-1D-myo-inositol 3,5-bisphosphate <=> 1-Phosphatidyl-1D-myo-inositol 3-phosphate. 1-Phosphatidyl-1D-myo-inositol 3,5-bisphosphate + H2O <=> 1-Phosphatidyl-1D-myo-inositol 3-phosphate + Orthophosphate (R12124, EC 3.1.3.-). Catalysed by phosphatidylinositol 3,5-bisphosphate 5-phosphatase: SPSK_06883.
Polyprenol <=> Dolichol. Dolichol + NADP+ <=> Polyprenol + NADPH + H+ (R12299, EC 1.3.1.94). Catalysed by 3-oxo-5-alpha-steroid 4-dehydrogenase 3 / polyprenol reductase: SPSK_02576.
Dolichal <=> ditrans,polycis-Polyprenal. Dolichal + NADP+ <=> ditrans,polycis-Polyprenal + NADPH + H+ (R13444, EC 1.3.1.94). Catalysed by 3-oxo-5-alpha-steroid 4-dehydrogenase 3 / polyprenol reductase: SPSK_02576.
C22972 <=> C22966 + Hexadecanoic acid. C22972 + H2O <=> C22966 + Hexadecanoic acid (R12687, EC 3.-.-.-). Catalysed by GPI inositol-deacylase: SPSK_08328.
C22966 <=> C22967. C22966 + H2O <=> C22967 + Unsaturated fatty acid (R13395, EC 3.1.1.-). Catalysed by post-GPI attachment to proteins factor 3: SPSK_03409.
Daidzin <=> Daidzein. Daidzin + H2O <=> Daidzein + beta-D-Glucose (R13051, EC 3.2.1.21). Catalysed by beta-glucosidase: SPSK_00418, SPSK_01027, SPSK_02203, SPSK_03994, SPSK_04915, SPSK_05940, SPSK_07030, SPSK_07147.
beta-D-Fructose 2,6-bisphosphate <=> D-Fructose 6-phosphate. ATP + D-Fructose 6-phosphate <=> ADP + beta-D-Fructose 2,6-bisphosphate (R13202, EC 2.7.1.105). Catalysed by 6-phosphofructo-2-kinase: SPSK_08612.
Acyl-[acyl-carrier protein] + Malonyl-[acyl-carrier protein] <=> 3-Oxoacyl-[acyl-carrier protein] + CO2 + Acyl-carrier protein (R02768, EC 2.3.1.179). Catalysed by 3-oxoacyl-[acyl-carrier-protein] synthase II: SPSK_07150.

Other genes on the map
SPSK_09987: ubiquinol-cytochrome c reductase iron-sulfur subunit [K00411; EC 7.1.1.8]
SPSK_11056: cytchrome b [K00412]
SPSK_03612: ubiquinol-cytochrome c reductase cytochrome c1 subunit [K00413]
SPSK_09469: ubiquinol-cytochrome c reductase core subunit 2 [K00415]
SPSK_08001: ubiquinol-cytochrome c reductase subunit 6 [K00416]
SPSK_05690: ubiquinol-cytochrome c reductase subunit 7 [K00417]
SPSK_05515: ubiquinol-cytochrome c reductase subunit 8 [K00418]
SPSK_03322: stearoyl-CoA desaturase (delta-9 desaturase) [K00507; EC 1.14.19.1]
SPSK_08388: H+-transporting ATPase [K01535; EC 7.1.2.1]
SPSK_00909: mitochondrial ATPase, f0 complex, subunit e [K01549]
SPSK_11051: ATP synthase subunit 8 [K02125]
SPSK_00863: F-type H+-transporting ATPase subunit b [K02127]
SPSK_00570: F-type H+-transporting ATPase subunit c [K02128]
SPSK_11048: ATP synthase subunit 9 [K02128]
SPSK_04236: hypothetical protein [K02132]
SPSK_04513: F-type H+-transporting ATPase subunit alpha [K02132]
SPSK_01537: F-type H+-transporting ATPase subunit beta [K02133; EC 7.1.2.2]
SPSK_02676: F-type H+-transporting ATPase subunit delta [K02134]
SPSK_10022: F-type H+-transporting ATPase subunit epsilon [K02135]
SPSK_09504: F-type H+-transporting ATPase subunit gamma [K02136]
SPSK_01914: F-type H+-transporting ATPase oligomycin sensitivity conferral protein [K02137]
SPSK_03589: F-type H+-transporting ATPase subunit d [K02138]
SPSK_07859: hypothetical protein [K02139]
SPSK_09739: F-type H+-transporting ATPase subunit g [K02140]
SPSK_10019: F-type H+-transporting ATPase subunit h [K02141]
SPSK_05609: hypothetical protein [K02143]
SPSK_00772: V-type H+-transporting ATPase 54 kD subunit [K02144]
SPSK_04862: V-type H+-transporting ATPase subunit A [K02145; EC 7.1.2.2]
SPSK_04349: V-type H+-transporting ATPase subunit AC39 [K02146]
SPSK_08861: V-type H+-transporting ATPase subunit B [K02147]
SPSK_03285: V-type H+-transporting ATPase subunit C [K02148]
SPSK_07561: V-type H+-transporting ATPase subunit D [K02149]
SPSK_09729: V-type H+-transporting ATPase subunit E [K02150]
SPSK_04576: V-type H+-transporting ATPase subunit F [K02151]
SPSK_09856: V-type H+-transporting ATPase subunit G [K02152]
SPSK_03682: V-type H+-transporting ATPase subunit H [K02153]
SPSK_08519: V-type H+-transporting ATPase subunit I [K02154]
SPSK_05449: V-type H+-transporting ATPase 16kDa proteolipid subunit [K02155]
SPSK_06477: V-type H+-transporting ATPase 16kDa proteolipid subunit [K02155]
SPSK_06605: V-type H+-transporting ATPase 16kDa proteolipid subunit [K02155]
SPSK_11054: cytochrome oxidase subunit 1 [K02256; EC 7.1.1.9]
SPSK_00314: cytochrome c oxidase assembly protein subunit 11 [K02258]
SPSK_05675: cytochrome c oxidase assembly protein subunit 17 [K02260]
SPSK_11049: cytochrome oxidase subunit 2 [K02261]
SPSK_11060: cytochrome oxidase subunit 3 [K02262]
SPSK_01901: cytochrome c oxidase subunit 4 [K02263]
SPSK_05525: cytochrome c oxidase subunit 5a [K02264]
SPSK_03566: cytochrome c oxidase subunit 5b [K02265]
SPSK_06524: cytochrome c oxidase subunit 6a [K02266]
SPSK_00330: cytochrome c oxidase subunit 6b [K02267]
SPSK_04684: cytochrome c oxidase subunit 7c [K02272]
SPSK_09332: glucosamine-6-phosphate deaminase [K02564; EC 3.5.99.6]
SPSK_09482: glucosamine-6-phosphate deaminase [K02564; EC 3.5.99.6]
SPSK_03207: hypothetical protein [K03372; EC 2.3.1.-]
SPSK_01250: V-type H+-transporting ATPase 21kDa proteolipid subunit [K03661]
SPSK_04110: NADH dehydrogenase [K03885; EC 1.6.5.9]
SPSK_07121: NADH dehydrogenase [K03885; EC 1.6.5.9]
SPSK_07887: NADH dehydrogenase (ubiquinone) Fe-S protein 4 [K03937]
SPSK_04609: NADH dehydrogenase (ubiquinone) Fe-S protein 5 [K03938]
SPSK_08016: NADH dehydrogenase (ubiquinone) Fe-S protein 6 [K03939]
SPSK_03687: NADH dehydrogenase (ubiquinone) 1 alpha subcomplex 2 [K03946]
SPSK_03555: NADH dehydrogenase (ubiquinone) 1 alpha subcomplex 5 [K03949]
SPSK_03766: NADH dehydrogenase (ubiquinone) 1 alpha subcomplex 6 [K03950]
SPSK_02743: NADH dehydrogenase (ubiquinone) 1 alpha subcomplex 8 [K03952]
SPSK_00506: NADH dehydrogenase (ubiquinone) 1 alpha subcomplex 9 [K03953]
SPSK_02030: NADH dehydrogenase (ubiquinone) 1 alpha/beta subcomplex 1 [K03955]
SPSK_09939: hypothetical protein [K03963]
SPSK_04574: NADH dehydrogenase (ubiquinone) 1 beta subcomplex 8 [K03964]
SPSK_00460: glucosyllphosphatidylinositol transamidase [K05289]
SPSK_09357: GPI-anchor transamidase precursor [K05290]
SPSK_07181: phosphatidylinositol glycan, class S [K05291]
SPSK_05098: phosphatidylinositol glycan, class T [K05292]
SPSK_01743: phosphatidylinositol glycan, class U [K05293]
SPSK_09403: mannan polymerase complexes MNN9 subunit [K05529; EC 2.4.1.232]
SPSK_08675: mannan polymerase II complex MNN10 subunit [K05531; EC 2.4.1.-]
SPSK_01796: mannan polymerase II complex MNN11 subunit [K05532; EC 2.4.1.-]
SPSK_07218: mannan polymerase II complex ANP1 subunit [K05533; EC 2.4.1.-]
SPSK_04129: alpha 1,2-mannosyltransferase [K05535; EC 2.4.1.-]
SPSK_01853: hypothetical protein [K08738]
SPSK_00128: omega-6 fatty acid desaturase (delta-12 desaturase) [K10256; EC 1.14.19.6, 1.14.19.22]
SPSK_01969: NADH-ubiquinone oxidoreductase subunit GRIM-19 [K11353]
SPSK_09201: 6-phosphofructo-2-kinase [K19029; EC 2.7.1.105, 3.1.3.46]
SPSK_04981: 6-phosphofructo-2-kinase [K19030; EC 2.7.1.105, 3.1.3.46]
SPSK_06390: isopenicillin-N N-acyltransferase [K19200]
SPSK_07564: hypothetical protein [K19200]
SPSK_09429: isopenicillin-N N-acyltransferase [K19200]
SPSK_08430: alpha,alpha-trehalose-phosphate synthase (UDP-forming) [K22337]
SPSK_07620: omega-6 fatty acid desaturase (delta-12 desaturase) [K22993; EC 1.14.19.6, 1.14.19.-]
SPSK_05050: glycerol:H+ symporter (Gup1) [K25162]

Modules complete in this genome
Valine/isoleucine biosynthesis, pyruvate => valine / 2-oxobutanoate => isoleucine (M00019)
Serine biosynthesis, glycerate-3P => serine (M00020)
Shikimate pathway, phosphoenolpyruvate + erythrose-4P => chorismate (M00022)
Tryptophan biosynthesis, chorismate => tryptophan (M00023)
Phenylalanine biosynthesis, chorismate => phenylpyruvate => phenylalanine (M00024)
Tyrosine biosynthesis, chorismate => HPP => tyrosine (M00025)
GABA (gamma-Aminobutyrate) shunt (M00027)
C10-C20 isoprenoid biosynthesis, non-plant eukaryotes (M00367)
Histidine biosynthesis, PRPP => histidine (M00026)
Lysine biosynthesis, AAA pathway, 2-oxoglutarate => 2-aminoadipate => lysine (M00030)
Methionine degradation (M00035)
Ubiquinone biosynthesis, eukaryotes, 4-hydroxybenzoate + polyprenyl-PP => ubiquinone (M00128)
De novo purine biosynthesis, PRPP + glutamine => IMP (M00048)
Adenine ribonucleotide biosynthesis, IMP => ADP,ATP (M00049)
Guanine ribonucleotide biosynthesis, IMP => GDP,GTP (M00050)
Pyrimidine ribonucleotide biosynthesis, UMP => UDP/UTP,CDP/CTP (M00052)
Polyamine biosynthesis, arginine => ornithine => putrescine (M00134)
Deoxyribonucleotide biosynthesis, ADP/GDP/CDP/UDP => dATP/dGTP/dCTP/dUTP (M00053)
Methionine salvage pathway (M00034)
Leucine degradation, leucine => acetoacetate + acetyl-CoA (M00036)
beta-Oxidation, acyl-CoA synthesis (M00086)
C1-unit interconversion, eukaryotes (M00141)
NADH:ubiquinone oxidoreductase, mitochondria (M00142)
N-glycan precursor biosynthesis (M00055)
Cysteine biosynthesis, homocysteine + serine => cysteine (M00338)
Tyrosine degradation, tyrosine => homogentisate (M00044)
NADH dehydrogenase (ubiquinone) Fe-S protein/flavoprotein complex, mitochondria (M00143)
Succinate dehydrogenase (ubiquinone) (M00148)
Citrate cycle, first carbon oxidation, oxaloacetate => 2-oxoglutarate (M00010)
Citrate cycle, second carbon oxidation, 2-oxoglutarate => oxaloacetate (M00011)
Glyoxylate cycle (M00012)
Glycolysis, core module involving three-carbon compounds (M00002)
Gluconeogenesis, oxaloacetate => fructose-6P (M00003)
Pentose phosphate pathway (Pentose phosphate cycle) (M00004)
PRPP biosynthesis, ribose-5P => PRPP (M00005)
Lysine biosynthesis, 2-oxoglutarate => 2-oxoadipate (M00433)
Pentose phosphate pathway, oxidative phase, glucose-6P => ribulose-5P (M00006)
Glycolysis (Embden-Meyerhof pathway), glucose => pyruvate (M00001)
Glutathione biosynthesis, glutamate => glutathione (M00118)
Fatty acid elongation in endoplasmic reticulum (M00415)
Pentose phosphate pathway, non-oxidative phase, fructose-6P => ribose-5P (M00007)
Citrate cycle (TCA cycle, Krebs cycle) (M00009)
Proline biosynthesis, glutamate => proline (M00015)
Methionine biosynthesis, aspartate => homoserine => methionine (M00017)
Threonine biosynthesis, aspartate => homoserine => threonine (M00018)
Biotin biosynthesis, pimeloyl-ACP/CoA => biotin (M00123)
C5 isoprenoid biosynthesis, mevalonate pathway (M00095)
Acylglycerol degradation (M00098)
Sphingosine biosynthesis (M00099)
Sphingosine degradation (M00100)
Assimilatory sulfate reduction, sulfate => H2S (M00176)
Cytochrome bc1 complex respiratory unit (M00151)
UDP-Glc biosynthesis, Glc => UDP-Glc (M00549)
Glycine cleavage system (M00621)
Galactose degradation, Leloir pathway, galactose => alpha-D-glucose-1P (M00632)
Assimilatory nitrate reduction, nitrate => ammonia (M00531)
UDP-Gal biosynthesis, Gal => UDP-Gal (M00554)
N-glycosylation by oligosaccharyltransferase (M00072)
N-glycan precursor trimming (M00073)
Isoleucine biosynthesis, threonine => 2-oxobutanoate => isoleucine (M00570)
Leucine biosynthesis, 2-oxoisovalerate => 2-oxoisocaproate (M00432)
Pectin degradation (M00081)
Fatty acid biosynthesis, initiation (M00082)
Fatty acid biosynthesis, elongation (M00083)
Pyruvate oxidation, pyruvate => acetyl-CoA (M00307)
Triacylglycerol biosynthesis (M00089)
Phosphatidylcholine (PC) biosynthesis, PE => PC (M00091)
Phosphatidylethanolamine (PE) biosynthesis, ethanolamine => PE (M00092)
Phosphatidylethanolamine (PE) biosynthesis, PA => PS => PE (M00093)
Ceramide biosynthesis (M00094)
Heme biosynthesis, animals and fungi, glycine => heme (M00868)
Arginine biosynthesis, ornithine => arginine (M00844)
Glycogen degradation, glycogen => glucose-6P (M00855)
Glycogen biosynthesis, glucose-1P => glycogen/starch (M00854)
Lipoic acid biosynthesis, eukaryotes, octanoyl-ACP => dihydrolipoyl-H (M00882)
UDP-GlcNAc biosynthesis, eukaryotes, Fru-6P => UDP-GlcNAc (M00892)
Ergothioneine biosynthesis, fungi, histidine => ergothioneine (M01061)
Ferricrocin biosynthesis, ornithine => ferricrocin (M01070)
UDP-Galf biosynthesis, UDP-Glc => UDP-Galf (M01004)
GDP-Man biosynthesis, Man => GDP-Man (M01015)
GDP-Man biosynthesis, Fru-6P => GDP-Man (M01000)

Related pathways
Glycolysis / Gluconeogenesis; Citrate cycle (TCA cycle); Pentose phosphate pathway; Pentose and glucuronate interconversions; Fructose and mannose metabolism; Galactose metabolism; Ascorbate and aldarate metabolism; Fatty acid biosynthesis; Fatty acid elongation; Fatty acid degradation; Steroid biosynthesis; Ubiquinone and other terpenoid-quinone biosynthesis; Oxidative phosphorylation; Arginine biosynthesis; Purine metabolism; Caffeine metabolism; Pyrimidine metabolism; Alanine, aspartate and glutamate metabolism; Glycine, serine and threonine metabolism; Monobactam biosynthesis; Cysteine and methionine metabolism; Valine, leucine and isoleucine degradation; Valine, leucine and isoleucine biosynthesis; Lysine biosynthesis; Lysine degradation; Penicillin and cephalosporin biosynthesis; Arginine and proline metabolism; Carbapenem biosynthesis; Histidine metabolism; Tyrosine metabolism; Phenylalanine metabolism; Tryptophan metabolism; Phenylalanine, tyrosine and tryptophan biosynthesis; beta-Alanine metabolism; Taurine and hypotaurine metabolism; Phosphonate and phosphinate metabolism; Selenocompound metabolism; Cyanoamino acid metabolism; D-Amino acid metabolism; Glutathione metabolism; Starch and sucrose metabolism; N-Glycan biosynthesis; Other glycan degradation; Various types of N-glycan biosynthesis; Other types of O-glycan biosynthesis; Mannose type O-glycan biosynthesis; Amino sugar and nucleotide sugar metabolism; Glycosaminoglycan degradation; Biosynthesis of various nucleotide sugars; Glycerolipid metabolism; Inositol phosphate metabolism; Glycosylphosphatidylinositol (GPI)-anchor biosynthesis; Glycerophospholipid metabolism; Ether lipid metabolism; Arachidonic acid metabolism; Linoleic acid metabolism; alpha-Linolenic acid metabolism; Sphingolipid metabolism; Glycosphingolipid biosynthesis - ganglio series; Pyruvate metabolism; Glyoxylate and dicarboxylate metabolism; Propanoate metabolism; Butanoate metabolism; C5-Branched dibasic acid metabolism; One carbon pool by folate; Methane metabolism; Carbon fixation by Calvin cycle; Thiamine metabolism; Riboflavin metabolism; Vitamin B6 metabolism; Nicotinate and nicotinamide metabolism; Pantothenate and CoA biosynthesis; Biotin metabolism; Lipoic acid metabolism; Folate biosynthesis; Atrazine degradation; Porphyrin metabolism; Terpenoid backbone biosynthesis; Carotenoid biosynthesis; Sesquiterpenoid and triterpenoid biosynthesis; Nitrogen metabolism; Sulfur metabolism; Biosynthesis of various plant secondary metabolites; Biosynthesis of unsaturated fatty acids
